Shewanella_baltica_S30_bc25__testmultiplegenomes_RAST_fbamodel_SEED_model (TheMEMOLab/SalmonMicrobialGenomeAtlas_SMGA): Propanoate metabolism
Organism: Shewanella baltica
9 reactions and 13 genes.
The model file names no subsystems; reactions are grouped by the subsystem or pathway that their identifiers have in BiGG, VMH, KEGG or MetaCyc, so a group may be only a fragment of its pathway.

- CoA + 2-Oxobutyrate <=> Formate + Propionyl-CoA in the cytosol_0. propanoyl CoA formate C propanoyltransferase (EC 2.3.1.-, 2.3.1.54), encoded by Shewanella_baltica_S30_bc25__testmultiplegenomes.RAST.CDS.1686.
- Phosphate + Propionyl-CoA <=> CoA + Propionyl phosphate in the cytosol_0. propanoyl CoA phosphate propanoyltransferase (EC 2.3.1.-, 2.3.1.222, 2.3.1.8), encoded by Shewanella_baltica_S30_bc25__testmultiplegenomes.RAST.CDS.1682 or Shewanella_baltica_S30_bc25__testmultiplegenomes.RAST.CDS.1681.
- H2O + Oxaloacetate + Propionyl-CoA => CoA + H+ + 2-Methylcitrate in the cytosol_0. propanoyl CoA oxaloacetate C propanoyltransferase thioester hydrolysing 1 carboxyethyl forming (EC 2.3.3.5, 4.1.3.31), encoded by Shewanella_baltica_S30_bc25__testmultiplegenomes.RAST.CDS.338.
- Glycerone-phosphate => Phosphate + 2-Oxopropanal in the cytosol_0. glycerone phosphate phosphate lyase methylglyoxal forming (EC 4.2.3.3), encoded by Shewanella_baltica_S30_bc25__testmultiplegenomes.RAST.CDS.3106.
- NADPH + H+ + 2-Oxopropanal <=> NADP + Acetol in the cytosol_0. aldose reductase (methylglyoxal) (EC 1.1.1.-), encoded by Shewanella_baltica_S30_bc25__testmultiplegenomes.RAST.CDS.4328.
- Methylisocitrate <=> Pyruvate + Succinate in the cytosol_0. 2S 3R 3 hydroxybutane 1 2 3 tricarboxylate pyruvate lyase succinate forming (EC 4.1.3.30), encoded by Shewanella_baltica_S30_bc25__testmultiplegenomes.RAST.CDS.340.
- CoA + Propionyladenylate => AMP + H+ + Propionyl-CoA in the cytosol_0. Propionyladenylate CoA propionyltransferase (EC 6.2.1.1, 6.2.1.17), encoded by Shewanella_baltica_S30_bc25__testmultiplegenomes.RAST.CDS.2746.
- Methylisocitrate <=> H2O + cis-2-Methylaconitate in the cytosol_0. (2S,3R)-3-Hydroxybutane-1,2,3-tricarboxylate hydro-lyase (EC 4.2.1.99), encoded by Shewanella_baltica_S30_bc25__testmultiplegenomes.RAST.CDS.439.
- NADH + H+ + Propanal <=> NAD + Optal in the cytosol_0. Propane-1,3-diol:NAD+ 1-oxidoreductase (EC 1.1.1.1, 1.1.1.202), encoded by Shewanella_baltica_S30_bc25__testmultiplegenomes.RAST.CDS.1283 or Shewanella_baltica_S30_bc25__testmultiplegenomes.RAST.CDS.705 or Shewanella_baltica_S30_bc25__testmultiplegenomes.RAST.CDS.2407 or Shewanella_baltica_S30_bc25__testmultiplegenomes.RAST.CDS.1975.